AGORA2 Streptococcus agalactiae SS1219: Miscellaneous
Organism: Streptococcus agalactiae SS1219
8 reactions and 12 genes.

1. D-Glyceraldehyde 3-phosphate phosphatase (GLYALDPP)
   L-arginine + Glyceraldehyde 3-phosphate ⇌ proton + L-N2-(2-Carboxyethyl)arginine + hydrogenphosphate  (cytosol)
   Genes: WP_001226238.1 or WP_000357879.1 or GBS1219_RS09510 or GBS1219_RS09610

2. Carboxylic Acid Dissociation (H2CO3D), EC 4.2.1.1
   Carbon dioxide + Water ⇌ proton + Bicarbonate  (cytosol)
   Genes: (GBS1219_RS04880 or WP_001932089.1) or QOR44_RS02155 [WP_000683375.1]

3. alcohol:NAD+ oxidoreductase (OHNADOR)
   2-Hydroxymethylnaphthalene + Nicotinamide adenine dinucleotide ⇌ 2-Naphthaldehyde + proton + Nicotinamide adenine dinucleotide - reduced  (cytosol)
   Genes: GBS1219_RS09080 or WP_001200712.1 or GBS1219_RS09075 or GBS1219_RS10760

4. alcohol:NAD+ oxidoreductase (OHOR)
   1-Hydroxymethylnaphthalene + Nicotinamide adenine dinucleotide ⇌ 1-Naphthaldehyde + proton + Nicotinamide adenine dinucleotide - reduced  (cytosol)
   Genes: GBS1219_RS09075 or WP_001200712.1 or GBS1219_RS09080 or GBS1219_RS10760

5. primary_alcohol:NAD+ oxidoreductase (POHNADOR)
   Primary alcohol + Nicotinamide adenine dinucleotide ⇌ Aldehyde + proton + Nicotinamide adenine dinucleotide - reduced  (cytosol)
   Genes: GBS1219_RS10760 or WP_001200712.1 or GBS1219_RS09075 or GBS1219_RS09080

6. Secondary_alcohol:NAD+ oxidoreductase (SOHOR)
   Secondary alcohol + Nicotinamide adenine dinucleotide ⇌ proton + Ketone + Nicotinamide adenine dinucleotide - reduced  (cytosol)
   Genes: GBS1219_RS10760 or WP_001200712.1 or GBS1219_RS09075 or GBS1219_RS09080

7. CTP:D-Tagatose 6-Phosphate 1-Phosphotransferase (r0610)
   D-tagatofuranose 6-phosphate(2-) + CTP ⇌ D-tagatofuranose 1,6-bisphosphate(4-) + CDP + proton  (cytosol)
   Genes: GBS1219_RS05965

8. ITP:D-Tagatose 6-Phosphate 1-Phosphotransferase (r0611)
   D-tagatofuranose 6-phosphate(2-) + ITP(3-) ⇌ D-tagatofuranose 1,6-bisphosphate(4-) + proton + IDP(3-)  (cytosol)
   Genes: GBS1219_RS05965